One subsystem of new_model_v3 (LewisLabUCSD/celegans_reconciliation), a genome-scale metabolic model of an organism or community that the file does not name: 4 reactions and 3 genes.

1. decanoyl-CoA hydrolase, EC 3.1.2.2
   H2O + decanoyl-CoA <-> H+ + CoA + caprate  (cytosol)
   Genes: (W03D8.8) or (K05B2.4) or (T05E7.1)
   Note: proteins: W03D8.8, K05B2.4, T05E7.1

2. RXN_11325_c
   NADP+ + hydroxyl + caprate -> NADPH + Omega;-hydroxycaprate  (cytosol)

3. ω-hydroxydecanoate dehydrogenase, EC 1.1.1.66
   NAD+ + Omega;-hydroxycaprate -> H+ + NADH + 10-oxodecanoate  (cytosol)

4. lauroyl-CoA hydrolase, EC 3.1.2.2
   H2O + Dodecanoyl-CoA (n-C12:0CoA) <-> H+ + CoA + Dodecanoate (n-C12:0)  (cytosol)
   Genes: (W03D8.8) or (K05B2.4) or (T05E7.1)
   Note: proteins: W03D8.8, K05B2.4, T05E7.1

Genes: W03D8.8, K05B2.4, T05E7.1

Subsystem: omega-hydroxylation of caprate and laurate